blankName (saracardoso/Metabolic_Models): Cysteine and methionine metabolism
Organism: Homo sapiens
40 reactions and 39 genes.

reaction | equation | compartment | EC | gene rule | PMID
MAR03877 | H2O + SAH -> adenosine + homocysteine | cytosol | 3.3.1.1 | AHCY or AHCYL2 or AHCYL1 | 8093102 Closed in the default model.
MAR03879 | homocysteine + serine -> H2O + L-cystathionine | cytosol | 4.2.1.22 | CBS | 681363
MAR03881 | H2O + L-cystathionine -> 2-oxobutyrate + cysteine + H+ + NH3 | cytosol | 4.4.1.1 | CTH | 10212249, 629532 Closed in the default model.
MAR03912 | AKG + cysteine <-> glutamate + mercaptopyruvate | cytosol | 2.6.1.1, 2.6.1.3 | GOT1 or GOT2 | 7426616, 7719646
MAR05391 | 4-methylthio-2-oxobutanoic acid + glutamate -> AKG + methionine | cytosol | 2.6.1.5 | TAT | - Closed in the default model.
MAR08066 | 3-sulfopyruvate + glutamate <-> AKG + L-cysteate | cytosol | 2.6.1.1, 2.6.1.3 | GOT1 or GOT2 | -
MAR03875 | ATP + H2O + methionine -> Pi + PPi + SAM | cytosol | 2.5.1.6 | MAT2B or MAT1A or MAT2A | 7213623 Closed in the default model.
MAR03919 | H2O + N-acetylmethionine <-> acetate + methionine | cytosol | 3.5.1.14 | ABHD14A-ACY1 or ACY1 | 9518469
MAR05390 | H2O + methionine + O2 -> 4-methylthio-2-oxobutanoic acid + H+ + H2O2 + NH3 | cytosol | 1.4.3.2 | IL4I1 | - Closed in the default model.
Methionine Transaminase | methionine + pyruvate -> alanine + 4-Methyl-Thio-Oxo-Butyrate | cytosol | 3.1.1.3 | - | 1770796, 3689352, 7848263, 619045 Closed in the default model.
Methionine Decarboxylase | H+ + 4-Methyl-Thio-Oxo-Butyrate -> CO2 + 3-Methyl-Thio-Propionate | cytosol | 3.1.1.3 | - | 100496, 619045 Closed in the default model.
MAR03928 | H+ + mercaptopyruvate + sulfite -> H2S2O3 + pyruvate | cytosol | 2.8.1.2 | MPST or TST | 1953758, 851908 Closed in the default model.
L-Cysteine L-Homocysteine-Lyase (Deaminating) | cysteine + H2O <-> H+ + H2S + NH4+ + pyruvate | cytosol | 4.4.1.1 | CTH | 10212249, 629532
MAR04323 | H+ + H2S + serine -> cysteine + H2O | cytosol | 4.2.1.22 | CBS | 681363 Closed in the default model.
MAR03995 | cystine + H+ + NADPH <-> 2 cysteine + NADP+ | cytosol | 1.8.1.9 | ATG9B or TXNRD2 or TXNRD3 or TXNRD1 | 18042542
MAR04302 | cysteine + H2O -> 2 H+ + H2S + NH3 + pyruvate | cytosol | 4.4.1.1, 4.4.1.8 | CTH | 10212249, 629532 Closed in the default model.
MAR08685 | 3-mercaptolactate + cysteine + NAD+ -> 3-mercaptolactate-cysteine-disulfide + H+ + NADH | cytosol | - | - | - Closed in the default model.
Formation of Sulfocysteine | cysteine + H+ + sulfite -> S-Sulfo-L-Cysteine | cytosol | - | - | 2621485 Closed in the default model.
MAR06515 | mercaptopyruvate + sulfite -> pyruvate + thiosulfate | cytosol | 2.8.1.2 | MPST or TST | -
MAR06518 | hydrogen-cyanide + mercaptopyruvate -> H+ + pyruvate + thiocyanate | cytosol | 2.8.1.2 | MPST or TST | -
MAR03917 | 5-methyl-THF + homocysteine -> H+ + methionine + THF | cytosol | 2.1.1.13 | MTR | 7961628, 9013615
MAR03920 | H2O + homocysteine-thiolactone <-> H+ + homocysteine | cytosol | 3.1.1.2 | PON1 or PON3 or PON2 | 12234471, 11226414
Formation of Homocystine | 2 GSH + L-Homocystine <-> GSSG + 2 homocysteine | cytosol | - | - | 6808450, 24302617
MAR03996 | cystine + H+ + NADH -> 2 cysteine + NAD+ | cytosol | 1.8.1.6 | - | - Closed in the default model.
MAR05381 | PAPS + thioredoxin -> 2 H+ + oxidized thioredoxin + PAP + sulfite | cytosol | - | SULT1A3 | -
MAR05385 | methylthioribose-1p -> S-methyl-5-thio-D-ribulose-1-phosphate | cytosol | 5.3.1.23 | MRI1 | -
MAR05386 | S-methyl-5-thio-D-ribulose-1-phosphate -> 2,3-diketo-5-methylthiopentyl-1-phosphate + H2O | cytosol | 4.2.1.109 | APIP | -
Acireductone Synthase | 2,3-diketo-5-methylthiopentyl-1-phosphate + H2O -> 1,2-dihydroxy-5-(methylthio)pent-1-en-3-one + Pi | cytosol | 3.1.3.77 | ENOPH1 | 21749716
Acireductone Dixoygenase 1 | 1,2-dihydroxy-5-(methylthio)pent-1-en-3-one + O2 -> 4-methylthio-2-oxobutanoic acid + formate + 2 H+ | cytosol | 1.13.11.54 | ADI1 | 21749716
MAR05418 | CoA + H+ + N-acetylmethionine <-> acetyl-CoA + methionine | mitochondria | 2.3.1.1 | NAGS | 12594532, 12459178
MAR05419 | CoA + H+ + N-acetyl-L-cysteine <-> acetyl-CoA + cysteine | mitochondria | 2.3.1.1 | NAGS | 8898873, 7126172
MAR06519 | 3-mercaptolactate + NAD+ -> H+ + mercaptopyruvate + NADH | cytosol | 1.1.1.27 | LDHB or UEVLD or LDHC or LDHAL6A or LDHAL6B | - Closed in the default model.
MAR06520 | hydrogen-cyanide + thiosulfate -> H+ + sulfite + thiocyanate | mitochondria | 2.8.1.1 | MPST or TST | 1953758, 9070219 Closed in the default model.
MAR04189 | H2O + O2 + sulfite -> H2O2 + sulfate | mitochondria | 1.8.3.1 | SUOX | 12763039, 16475804, 17459792 Closed in the default model.
MAR08062 | dehydroalanine + NADPH + PAPS -> L-cysteate + NADP+ + PAP | cytosol | - | SULT1A3 | - Closed in the default model.
MAR08068 | (S)-3-sulfolactate + NAD+ <-> 3-sulfopyruvate + H+ + NADH | cytosol | 1.1.1.37 | MDH1 or MDH1B | -
MAR08069 | (S)-3-sulfolactate + NAD+ <-> 3-sulfopyruvate + H+ + NADH | mitochondria | 1.1.1.37 | MDH2 | -
MAR08067 | 3-sulfopyruvate + glutamate <-> AKG + L-cysteate | mitochondria | 2.6.1.1, 2.6.1.3 | GOT2 | -
MAR08682 | cystine + 2 GSH -> 2 cysteine + GSSG | cytosol | - | - | - Closed in the default model.
Hypotaurine Oxidase, Extracellular | O2 + 2 hypotaurine -> 2 taurine | extracellular | - | - | - Closed in the default model.